Cardiolipin Biosynthesis CL(18:1(9Z)/18:1(11Z)/22:5(7Z,10Z,13Z,16Z,19Z)/18:2(9Z,12Z)) (SMP0079224, PW080240)

Organism: Bos taurus
Category: Metabolite Pathway / Metabolic
Propagated by homology from SMP0029026

Summary
Cardiolipin (CL) is an important component of the inner mitochondrial membrane where it constitutes about 20% of the total lipid composition. It is essential for the optimal function of numerous enzymes that are involved in mitochondrial energy metabolism. (Wikipedia) Cardiolipin biosynthesis occurs mainly in the mitochondria, but there also exists an alternative synthesis route for CDP-diacylglycerol that takes place in the endoplasmic reticulum. This second route may supplement this pathway. All membrane-localized enzymes are coloured dark green in the image. First, dihydroxyacetone phosphate (or glycerone phosphate) from glycolysis is used by the cytosolic enzyme glycerol-3-phosphate dehydrogenase [NAD(+)] to synthesize sn-glycerol 3-phosphate. Second, the mitochondrial outer membrane enzyme glycerol-3-phosphate acyltransferase esterifies an acyl-group to the sn-1 position of sn-glycerol 3-phosphate to form 1-acyl-sn-glycerol 3-phosphate (lysophosphatidic acid or LPA). Third, the enzyme 1-acyl-sn-glycerol-3-phosphate acyltransferase converts LPA into phosphatidic acid (PA or 1,2-diacyl-sn-glycerol 3-phosphate) by esterifying an acyl-group to the sn-2 position of the glycerol backbone. PA is then transferred to the inner mitochondrial membrane to continue cardiolipin synthesis. Fourth, magnesium-dependent phosphatidate cytidylyltransferase catalyzes the conversion of PA into CDP-diacylglycerol. Fifth, CDP-diacylglycerol--glycerol-3-phosphate 3-phosphatidyltransferase synthesizes phosphatidylglycerophosphate (PGP). Sixth, phosphatidylglycerophosphatase and protein-tyrosine phosphatase dephosphorylates PGP to form phosphatidylglycerol (PG). Last, cardiolipin synthase catalyzes the synthesis of cardiolipin by transferring a phosphatidyl group from a second CDP-diacylglycerol to PG. It requires a divalent metal cation cofactor.

Reactions
1. NADH + Dihydroxyacetone phosphate + Hydrogen Ion => NAD + Glycerol 3-phosphate; catalyst: Glycerol-3-phosphate dehydrogenase [NAD(+)], cytoplasmic (GPD1)
2. Oleoyl-CoA + Glycerol 3-phosphate => Coenzyme A + LPA(18:1(9Z)/0:0); catalyst: Dihydroxyacetone phosphate acyltransferase (GNPAT)
3. LPA(18:1(9Z)/0:0) + cis-Vaccenoyl-CoA => Coenzyme A + PA(18:1(9Z)/18:1(11Z)); catalyst: 1-acyl-sn-glycerol-3-phosphate acyltransferase delta (AGPAT4)
4. Transport: PA(18:1(9Z)/18:1(11Z)) [Mitochondrial Outer Membrane] => PA(18:1(9Z)/18:1(11Z)) [Mitochondrial Inner Membrane]
5. Cytidine triphosphate + PA(18:1(9Z)/18:1(11Z)) => CDP-DG(18:1(9Z)/18:1(11Z)) + Pyrophosphate; catalyst: Phosphatidate cytidylyltransferase 2 (CDS2); EC 2.7.7.41
6. CDP-DG(18:1(9Z)/18:1(11Z)) + Glycerol 3-phosphate => Cytidine monophosphate + PGP(18:1(9Z)/18:1(11Z)); catalyst: CDP-diacylglycerol--glycerol-3-phosphate 3-phosphatidyltransferase, mitochondrial (PGS1); EC 2.7.8.5
7. Water + PGP(18:1(9Z)/18:1(11Z)) => PG(18:1(9Z)/18:1(11Z)) + Phosphate; catalyst: Protein tyrosine phosphatase, mitochondrial 1 (PTPMT1)
8. CDP-DG(22:5(7Z,10Z,13Z,16Z,19Z)/18:2(9Z,12Z)) + PG(18:1(9Z)/18:1(11Z)) => Cytidine monophosphate + CL(18:1(9Z)/18:1(11Z)/22:5(7Z,10Z,13Z,16Z,19Z)/18:2(9Z,12Z)); catalyst: CRLS1 protein (CRLS1)

Linked pathways
Glycolysis via Dihydroxyacetone phosphate

Proteins
Glycerol-3-phosphate dehydrogenase [NAD(+)], cytoplasmic (GPD1, Q5EA88); Phosphatidate cytidylyltransferase 2 (CDS2, A0JNC1); Dihydroxyacetone phosphate acyltransferase (GNPAT, A4IF87); CDP-diacylglycerol--glycerol-3-phosphate 3-phosphatidyltransferase, mitochondrial (PGS1, Q2KJ28); CRLS1 protein (CRLS1, A5PJS7); Protein tyrosine phosphatase, mitochondrial 1 (PTPMT1, Q2NKZ7); 1-acyl-sn-glycerol-3-phosphate acyltransferase delta (AGPAT4, Q5E9R2)

Metabolites
CDP-DG(18:1(9Z)/18:1(11Z)); CDP-DG(22:5(7Z,10Z,13Z,16Z,19Z)/18:2(9Z,12Z)); CL(18:1(9Z)/18:1(11Z)/22:5(7Z,10Z,13Z,16Z,19Z)/18:2(9Z,12Z)); Coenzyme A; Cytidine monophosphate; Cytidine triphosphate; Dihydroxyacetone phosphate; Glycerol 3-phosphate; Hydrogen Ion; LPA(18:1(9Z)/0:0); NAD; NADH; Oleoyl-CoA; PA(18:1(9Z)/18:1(11Z)); PG(18:1(9Z)/18:1(11Z)); PGP(18:1(9Z)/18:1(11Z)); Phosphate; Pyrophosphate; Water; cis-Vaccenoyl-CoA

References
PMID 22409430, PMID 16305752, PMID 19393038